One subsystem of gapseq_com (YunliEricHsieh/IMIC), a genome-scale metabolic model of an organism or community that the file does not name: 9 reactions and 14 genes.
The model file names no subsystems; reactions are grouped by the subsystem or pathway that their identifiers have in BiGG, VMH, KEGG or MetaCyc, so a group may be only a fragment of its pathway.

1. Butyryl-CoA dehydrogenase (Etf complex)
   2 NADH-c0 + Crotonyl-CoA-c0 + 2 Oxidizedferredoxin-c0 => Butyryl-CoA-c0 + 2 Reducedferredoxin-c0 + 2 NAD-c0  (c 8)

2. butanoyl-CoA:acetyl-CoA C-butanoyltransferase
   Acetyl-CoA-c0 + Butyryl-CoA-c0 => 3-Oxohexanoyl-CoA-c0 + CoA-c0  (c 8)
   Genes: HLX50_02140 or HLX50_04245 or HLX50_07185 or HLX50_08315 or HLX50_16200

3. butanoyl-CoA:acetyl-CoA C-butanoyltransferase
   3-Oxohexanoyl-CoA-c0 + CoA-c0 => Acetyl-CoA-c0 + Butyryl-CoA-c0  (c 8)
   Genes: HLX50_04830

4. acetyl-CoA:phosphate acetyltransferase
   Acetyl-CoA-c0 + Phosphate-c0 => Acetylphosphate-c0 + CoA-c0  (c 8)
   Genes: HLX50_23620

5. acetyl-CoA:phosphate acetyltransferase
   Acetylphosphate-c0 + CoA-c0 => Acetyl-CoA-c0 + Phosphate-c0  (c 8)
   Genes: HLX50_12855 or HLX50_23230

6. Acetyl-CoA:acetyl-CoA C-acetyltransferase
   2 Acetyl-CoA-c0 => Acetoacetyl-CoA-c0 + CoA-c0  (c 8)
   Genes: HLX50_09790

7. Acetyl-CoA:acetyl-CoA C-acetyltransferase
   Acetoacetyl-CoA-c0 + CoA-c0 => 2 Acetyl-CoA-c0  (c 8)
   Genes: HLX50_12885

8. ATP:acetate phosphotransferase
   Acetylphosphate-c0 + ADP-c0 => Acetate-c0 + ATP-c0  (c 8)
   Genes: HLX50_11865

9. ATP:acetate phosphotransferase
   Acetate-c0 + ATP-c0 => Acetylphosphate-c0 + ADP-c0  (c 8)
   Genes: HLX50_07990 or HLX50_22230

Genes: HLX50_23620, HLX50_09790, HLX50_07990, HLX50_22230, HLX50_02140, HLX50_04245, HLX50_07185, HLX50_08315, HLX50_16200, HLX50_12855, HLX50_23230, HLX50_12885, HLX50_11865, HLX50_04830

Subsystem: L-lysine fermentation to acetate and butanoate